Phenylalanine metabolism in an organism or community that the file does not name
Subsystem of SRR9206212.asm1 (Gibbons-Lab/2021_microbiome_course_data), a genome-scale metabolic model of an organism or community that the file does not name. It holds 3 reactions and 2 genes.
The model file names no subsystems; reactions are grouped by the subsystem or pathway that their identifiers have in BiGG, VMH, KEGG or MetaCyc, so a group may be only a fragment of its pathway.

- H+ + L-Phenylalanine -> CO2 + Phenethylamine in the cytosol. L-Phenylalanine carboxy-lyase (EC 4.1.1.28, 4.1.1.53), encoded by k79_761_49. Rhea 19717, 19718; KEGG R00699; MetaNetX MNXR102650.
- H2O + O2 + Phenethylamine -> Hydrogen peroxide + Ammonium + Phenylacetaldehyde in the cytosol. Phenethylamine oxidase (EC 1.4.3.21, 1.4.3.22, 1.4.3.4, 1.4.3.6), no gene assigned. Rhea 25265, 25266; KEGG R02613; MetaNetX MNXR102461.
- O2 + Phenylpyruvate -> 2-Hydroxyphenylacetate + CO2 in the cytosol. Phenylpyruvate:oxygen oxidoreductase (hydroxylating,decarboxylating) (EC 1.13.11.27), encoded by k79_643_17. Rhea 31107, 31108; KEGG R01372; MetaNetX MNXR126511.

Genes: k79_761_49, k79_643_17